iBsu1103 (opencobra/m_model_collection): Propanoate metabolism
Organism: an organism or community that the file does not name
7 reactions and 7 genes.
The model file names no subsystems; reactions are grouped by the subsystem or pathway that their identifiers have in BiGG, VMH, KEGG or MetaCyc, so a group may be only a fragment of its pathway.

1. (2S,3R)-3-Hydroxybutane-1,2,3-tricarboxylate hydro-lyase (rxn03061), EC 4.2.1.99
   Methylisocitrate <-> cis-2-Methylaconitate + H2O  (cytosol)
   Genes: peg.1804

2. 2-Hydroxybutane-1,2,3-tricarboxylate hydro-lyase (rxn03060), EC 4.2.1.79
   2-Methylcitrate <-> cis-2-Methylaconitate + H2O  (cytosol)
   Genes: peg.2417

3. (2S,3R)-3-Hydroxybutane-1,2,3-tricarboxylate pyruvate-lyase (rxn00289), EC 4.1.3.30
   Methylisocitrate <-> Pyruvate + Succinate  (cytosol)
   Genes: peg.2416

4. Glycerone-phosphate phospho-lyase (rxn00748), EC 4.2.3.3
   Glycerone-phosphate -> Phosphate + H+ + 2-Oxopropanal  (cytosol)
   Genes: peg.2252

5. ATP:acetate phosphotransferase (rxn00985), EC 2.7.2.1, 2.7.2.15
   ATP + Propionate + H+ <-> Propionyl phosphate + ADP  (cytosol)
   Genes: peg.2950

6. acetyl-CoA:phosphate acetyltransferase (rxn00670), EC 2.3.1.-, 2.3.1.222, 2.3.1.8
   Propionyl-CoA + H+ + Phosphate <-> CoA + Propionyl phosphate  (cytosol)
   Genes: peg.3772

7. 2-Methylcitrate oxaloacetate-lyase (rxn00679), EC 2.3.3.5, 4.1.3.31
   Oxaloacetate + Propionyl-CoA + H2O -> 2-Methylcitrate + CoA + H+  (cytosol)
   Genes: peg.2418

Genes: peg.1804, peg.2416, peg.2252, peg.2417, peg.2950, peg.2418, peg.3772